A KEGG organism pathway
Organism: Thermoanaerobacter wiegelii (Prokaryotes > Bacteria > Clostridia > Thermoanaerobacter)
The steps and any description are KEGG's general ones. This genome's genes are matched to them by orthology.

Reaction sequence 1:
1. D-Fructose 6-phosphate + D-Glyceraldehyde 3-phosphate <=> D-Erythrose 4-phosphate + D-Xylulose 5-phosphate (R01067, EC 2.2.1.1). Catalysed by transketolase: Thewi_0303, Thewi_0304, Thewi_1737, Thewi_1738, Thewi_2061, Thewi_2062.
2. D-Erythrose 4-phosphate + D-Fructose 6-phosphate <=> Sedoheptulose 7-phosphate + D-Glyceraldehyde 3-phosphate. Sedoheptulose 7-phosphate + D-Glyceraldehyde 3-phosphate <=> D-Erythrose 4-phosphate + D-Fructose 6-phosphate (R08575, EC 2.2.1.2). Catalysed by transaldolase: Thewi_1739, Thewi_1870.
3. Sedoheptulose 7-phosphate + D-Glyceraldehyde 3-phosphate <=> D-Ribose 5-phosphate + D-Xylulose 5-phosphate (R01641, EC 2.2.1.1). Catalysed by transketolase: Thewi_0303, Thewi_0304, Thewi_1737, Thewi_1738, Thewi_2061, Thewi_2062.
4. D-Xylulose 5-phosphate <=> D-Ribulose 5-phosphate. D-Ribulose 5-phosphate <=> D-Xylulose 5-phosphate (R01529, EC 5.1.3.1). Catalysed by ribulose-phosphate 3-epimerase: Thewi_1451.
5. D-Ribulose 5-phosphate <=> D-Ribose 5-phosphate. D-Ribose 5-phosphate <=> D-Ribulose 5-phosphate (R01056, EC 5.3.1.6). Catalysed by ribose 5-phosphate isomerase B: Thewi_0157, Thewi_1736.

Reaction sequence 2:
1. Acetyl-CoA <=> Acetyl phosphate. Acetyl-CoA + Orthophosphate <=> CoA + Acetyl phosphate (R00230, EC 2.3.1.8). Catalysed by phosphate acetyltransferase: Thewi_1436.
2. Acetyl phosphate <=> Acetate. ATP + Acetate <=> ADP + Acetyl phosphate (R00315, EC 2.7.2.1). Catalysed by acetate kinase: Thewi_1435.

Reaction sequence 3 (genes listed for only part of it):
1. beta-D-Glucose 6-phosphate <=> D-Glucono-1,5-lactone 6-phosphate. beta-D-Glucose 6-phosphate + NADP+ <=> D-Glucono-1,5-lactone 6-phosphate + NADPH + H+ (R02736, EC 1.1.1.363, 1.1.1.49). Catalysed by glucose-6-phosphate 1-dehydrogenase: Thewi_1099. Alternatively: beta-D-Glucose 6-phosphate + NAD+ <=> D-Glucono-1,5-lactone 6-phosphate + NADH + H+ (R10907, EC 1.1.1.363). Catalysed by glucose-6-phosphate 1-dehydrogenase: Thewi_1099.
2. D-Glucono-1,5-lactone 6-phosphate <=> 6-Phospho-D-gluconate. Reaction R02035. No gene is listed for this step.
3. 6-Phospho-D-gluconate <=> D-Ribulose 5-phosphate. 6-Phospho-D-gluconate + NADP+ <=> D-Ribulose 5-phosphate + CO2 + NADPH + H+ (R01528, EC 1.1.1.44). Catalysed by 6-phosphogluconate dehydrogenase: Thewi_1098, Thewi_1913. Alternatively: 6-Phospho-D-gluconate + NAD+ <=> D-Ribulose 5-phosphate + CO2 + NADH + H+ (R10221, EC 1.1.1.343). Catalysed by 6-phosphogluconate dehydrogenase: Thewi_1098, Thewi_1913.
4. D-Ribulose 5-phosphate <=> D-Xylulose 5-phosphate. Reaction R01529 (Thewi_1451), as in step 4 of reaction sequence 1.
5. From the product of step 3: D-Ribulose 5-phosphate <=> D-Ribose 5-phosphate. Reaction R01056 (Thewi_0157, Thewi_1736), as in step 5 of reaction sequence 1.
6. D-Ribose 5-phosphate + D-Xylulose 5-phosphate <=> Sedoheptulose 7-phosphate + D-Glyceraldehyde 3-phosphate. Reaction R01641 (Thewi_0303, Thewi_0304, Thewi_1737, Thewi_1738, Thewi_2061, Thewi_2062), as in step 3 of reaction sequence 1.
7. Sedoheptulose 7-phosphate + D-Glyceraldehyde 3-phosphate <=> D-Erythrose 4-phosphate + D-Fructose 6-phosphate. Reaction R08575 (Thewi_1739, Thewi_1870), as in step 2 of reaction sequence 1.
8. D-Erythrose 4-phosphate + D-Xylulose 5-phosphate <=> D-Fructose 6-phosphate + D-Glyceraldehyde 3-phosphate. Reaction R01067 (Thewi_0303, Thewi_0304, Thewi_1737, Thewi_1738, Thewi_2061, Thewi_2062), as in step 1 of reaction sequence 1.
9. D-Fructose 6-phosphate <=> alpha-D-Glucose 6-phosphate. alpha-D-Glucose 6-phosphate <=> D-Fructose 6-phosphate (R13199, EC 5.3.1.9). Catalysed by glucose-6-phosphate isomerase: Thewi_1768; glucose-6-phosphate isomerase, archaeal: Thewi_2128, Thewi_2129.
10. alpha-D-Glucose 6-phosphate <=> beta-D-Glucose 6-phosphate (R02739, EC 5.3.1.9). Catalysed by glucose-6-phosphate isomerase: Thewi_1768; glucose-6-phosphate isomerase, archaeal: Thewi_2128, Thewi_2129.

Reaction sequence 4 (genes listed for only part of it):
1. CO2 + D-Ribulose 1,5-bisphosphate <=> 3-Phospho-D-glycerate. Reaction R00024. No gene is listed for this step.
2. 3-Phospho-D-glycerate <=> 3-Phospho-D-glyceroyl phosphate. ATP + 3-Phospho-D-glycerate <=> ADP + 3-Phospho-D-glyceroyl phosphate (R01512, EC 2.7.2.3). Catalysed by phosphoglycerate kinase: Thewi_1688.
3. 3-Phospho-D-glyceroyl phosphate <=> D-Glyceraldehyde 3-phosphate. D-Glyceraldehyde 3-phosphate + Orthophosphate + NAD+ <=> 3-Phospho-D-glyceroyl phosphate + NADH + H+ (R01061, EC 1.2.1.12). Catalysed by glyceraldehyde 3-phosphate dehydrogenase (phosphorylating): Thewi_1689.
4. D-Glyceraldehyde 3-phosphate <=> Glycerone phosphate (R01015, EC 5.3.1.1). Catalysed by triosephosphate isomerase (TIM): Thewi_1687.
5. D-Glyceraldehyde 3-phosphate + Glycerone phosphate <=> D-Fructose 1,6-bisphosphate. D-Fructose 1,6-bisphosphate <=> Glycerone phosphate + D-Glyceraldehyde 3-phosphate (R01068, EC 4.1.2.13). Catalysed by fructose 1,6-bisphosphate aldolase/phosphatase: Thewi_0283; fructose-bisphosphate aldolase, class II: Thewi_0148, Thewi_1733.
6. D-Fructose 1,6-bisphosphate <=> D-Fructose 6-phosphate. D-Fructose 1,6-bisphosphate + H2O <=> D-Fructose 6-phosphate + Orthophosphate (R00762, EC 3.1.3.11). Catalysed by fructose 1,6-bisphosphate aldolase/phosphatase: Thewi_0283.
7. D-Fructose 6-phosphate + D-Glyceraldehyde 3-phosphate <=> D-Erythrose 4-phosphate + D-Xylulose 5-phosphate. Reaction R01067 (Thewi_0303, Thewi_0304, Thewi_1737, Thewi_1738, Thewi_2061, Thewi_2062), as in step 1 of reaction sequence 1.
8. D-Erythrose 4-phosphate + Glycerone phosphate <=> Sedoheptulose 1,7-bisphosphate. Sedoheptulose 1,7-bisphosphate <=> Glycerone phosphate + D-Erythrose 4-phosphate (R01829, EC 4.1.2.13). Catalysed by fructose-bisphosphate aldolase, class II: Thewi_0148, Thewi_1733.
9. From the product of step 7: D-Erythrose 4-phosphate + D-Fructose 6-phosphate <=> Sedoheptulose 7-phosphate + D-Glyceraldehyde 3-phosphate. Reaction R08575 (Thewi_1739, Thewi_1870), as in step 2 of reaction sequence 1.
10. From the product of step 8: Sedoheptulose 1,7-bisphosphate <=> Sedoheptulose 7-phosphate. Reaction R01845. No gene is listed for this step.
11. Sedoheptulose 7-phosphate + D-Glyceraldehyde 3-phosphate <=> D-Ribose 5-phosphate + D-Xylulose 5-phosphate. Reaction R01641 (Thewi_0303, Thewi_0304, Thewi_1737, Thewi_1738, Thewi_2061, Thewi_2062), as in step 3 of reaction sequence 1.
12. D-Ribose 5-phosphate <=> D-Ribulose 5-phosphate. Reaction R01056 (Thewi_0157, Thewi_1736), as in step 5 of reaction sequence 1.
13. From the product of step 11: D-Xylulose 5-phosphate <=> D-Ribulose 5-phosphate. Reaction R01529 (Thewi_1451), as in step 4 of reaction sequence 1.
14. D-Ribulose 5-phosphate <=> D-Ribulose 1,5-bisphosphate. Reaction R01523. No gene is listed for this step.

Reaction sequence 5 (genes listed for only part of it):
1. Acetyl-CoA <=> Pyruvate. 2 Reduced ferredoxin + Acetyl-CoA + CO2 + 2 H+ <=> 2 Oxidized ferredoxin + Pyruvate + CoA (R01196, EC 1.2.7.1, 1.2.7.11). Catalysed by 2-oxoglutarate/2-oxoacid ferredoxin oxidoreductase subunit alpha: Thewi_1295, Thewi_2183; 2-oxoglutarate/2-oxoacid ferredoxin oxidoreductase subunit beta: Thewi_1296, Thewi_2182; pyruvate-ferredoxin/flavodoxin oxidoreductase: Thewi_0500, Thewi_2348. Alternatively: Pyruvate + CoA + Oxidized flavodoxin <=> Acetyl-CoA + CO2 + Reduced flavodoxin (R10866, EC 1.2.8.1). Catalysed by pyruvate-ferredoxin/flavodoxin oxidoreductase: Thewi_0500, Thewi_2348.
2. Pyruvate <=> Phosphoenolpyruvate. ATP + Pyruvate + Orthophosphate <=> AMP + Phosphoenolpyruvate + Diphosphate (R00206, EC 2.7.9.1). Catalysed by pyruvate, orthophosphate dikinase: Thewi_1066.
3. Phosphoenolpyruvate <=> Oxaloacetate. Reaction R00345. No gene is listed for this step.
4. Oxaloacetate <=> (S)-Malate. Reaction R00342. No gene is listed for this step.
5. (S)-Malate <=> Fumarate. (S)-Malate <=> Fumarate + H2O (R01082, EC 4.2.1.2). Catalysed by fumarate hydratase subunit alpha: Thewi_0086; fumarate hydratase subunit beta: Thewi_0087.
6. Fumarate <=> Succinate. Reaction R02164 or R00402. No gene is listed for this step.
7. Succinate <=> Succinyl-CoA. Reaction R00405. No gene is listed for this step.
8. Succinyl-CoA <=> 2-Oxoglutarate. 2 Reduced ferredoxin + Succinyl-CoA + CO2 + 2 H+ <=> 2 Oxidized ferredoxin + 2-Oxoglutarate + CoA (R01197, EC 1.2.7.11, 1.2.7.3). Catalysed by 2-oxoglutarate/2-oxoacid ferredoxin oxidoreductase subunit alpha: Thewi_1295, Thewi_2183; 2-oxoglutarate/2-oxoacid ferredoxin oxidoreductase subunit beta: Thewi_1296, Thewi_2182; 2-oxoglutarate ferredoxin oxidoreductase subunit delta: Thewi_1294, Thewi_2184; 2-oxoglutarate ferredoxin oxidoreductase subunit gamma: Thewi_1297, Thewi_2181.
9. 2-Oxoglutarate <=> Isocitrate. Isocitrate + NADP+ <=> 2-Oxoglutarate + CO2 + NADPH + H+ (R00267, EC 1.1.1.42). Catalysed by isocitrate dehydrogenase: Thewi_0462.
10. Isocitrate <=> cis-Aconitate. Isocitrate <=> cis-Aconitate + H2O (R01900, EC 4.2.1.3). Catalysed by aconitate hydratase: Thewi_0532.
11. cis-Aconitate <=> Citrate. Citrate <=> cis-Aconitate + H2O (R01325, EC 4.2.1.3). Catalysed by aconitate hydratase: Thewi_0532.
12. Citrate <=> (3S)-Citryl-CoA. Reaction R01322. No gene is listed for this step.
13. (3S)-Citryl-CoA <=> Oxaloacetate + Acetyl-CoA. Reaction R00354. No gene is listed for this step.

Further reactions:
  (S)-Methylmalonyl-CoA <=> (R)-Methylmalonyl-CoA. (R)-Methylmalonyl-CoA <=> (S)-Methylmalonyl-CoA (R02765, EC 5.1.99.1). Catalysed by methylmalonyl-CoA/ethylmalonyl-CoA epimerase: Thewi_2327.
  (R)-Methylmalonyl-CoA <=> Succinyl-CoA (R00833, EC 5.4.99.2). Catalysed by methylmalonyl-CoA mutase, N-terminal domain: Thewi_2330; methylmalonyl-CoA mutase, C-terminal domain: Thewi_2329.
  Acetoacetyl-CoA <=> Acetyl-CoA. 2 Acetyl-CoA <=> CoA + Acetoacetyl-CoA (R00238, EC 2.3.1.9). Catalysed by acetyl-CoA C-acetyltransferase: Thewi_0622.
  2-Hydroxymuconate <=> gamma-Oxalocrotonate (R03966, EC 5.3.2.6). Catalysed by 4-oxalocrotonate tautomerase: Thewi_0120.
  Acetaldehyde <=> Acetyl-CoA. Acetaldehyde + CoA + NAD+ <=> Acetyl-CoA + NADH + H+ (R00228, EC 1.2.1.10). Catalysed by acetaldehyde dehydrogenase / alcohol dehydrogenase: Thewi_2535.
  2-Hydroxy-5-methyl-cis,cis-muconate <=> 2-Oxo-5-methyl-cis-muconate (R05389, EC 5.3.2.6). Catalysed by 4-oxalocrotonate tautomerase: Thewi_0120.
  (R)-3-Hydroxybutanoyl-CoA <=> Crotonoyl-CoA. (R)-3-Hydroxybutanoyl-CoA <=> Crotonoyl-CoA + H2O (R03027, EC 4.2.1.55). Catalysed by 3-hydroxybutyryl-CoA dehydratase: Thewi_0624.
  (2S)-Ethylmalonyl-CoA <=> (2R)-Ethylmalonyl-CoA (R09979, EC 5.1.99.1). Catalysed by methylmalonyl-CoA/ethylmalonyl-CoA epimerase: Thewi_2327.
  Isocitrate <=> Oxalosuccinate. Isocitrate + NADP+ <=> Oxalosuccinate + NADPH + H+ (R01899, EC 1.1.1.42). Catalysed by isocitrate dehydrogenase: Thewi_0462.
  Oxalosuccinate <=> 2-Oxoglutarate. Oxalosuccinate <=> 2-Oxoglutarate + CO2 (R00268, EC 1.1.1.42). Catalysed by isocitrate dehydrogenase: Thewi_0462.
  2-Oxoglutarate <=> L-Glutamate. L-Glutamate + NADP+ + H2O <=> 2-Oxoglutarate + Ammonia + NADPH + H+ (R00248, EC 1.4.1.13). Catalysed by glutamate synthase (NADPH) small chain: Thewi_0645, Thewi_1978, Thewi_2520.
  Glycine <=> L-Serine. 5,10-Methylenetetrahydrofolate + Glycine + H2O <=> Tetrahydrofolate + L-Serine (R00945, EC 2.1.2.1). Catalysed by glycine hydroxymethyltransferase: Thewi_2026.
  Hydroxypyruvate <=> D-Glycerate. D-Glycerate + NAD+ <=> Hydroxypyruvate + NADH + H+ (R01388, EC 1.1.1.26). Catalysed by glyoxylate reductase: Thewi_1918.
  D-Glycerate <=> 2-Phospho-D-glycerate. D-Glycerate + ATP <=> 2-Phospho-D-glycerate + ADP (R08572, EC 2.7.1.165). Catalysed by glycerate 2-kinase: Thewi_1548.
  2-Phospho-D-glycerate <=> Phosphoenolpyruvate. 2-Phospho-D-glycerate <=> Phosphoenolpyruvate + H2O (R00658, EC 4.2.1.11). Catalysed by enolase 1/2/3: Thewi_1685.
  (3S)-3-Hydroxyadipyl-CoA <=> 3-Oxoadipyl-CoA. (3S)-3-Hydroxyadipyl-CoA + NAD+ <=> 3-Oxoadipyl-CoA + NADH + H+ (R06941, EC 1.1.1.157). Catalysed by 3-hydroxybutyryl-CoA dehydrogenase: Thewi_0620.
  CO2 <=> CO. CO + H2O + 2 Oxidized ferredoxin <=> CO2 + 2 Reduced ferredoxin + 2 H+ (R07157, EC 1.2.7.4). Catalysed by anaerobic carbon-monoxide dehydrogenase iron sulfur subunit: Thewi_0374, Thewi_0719.
  Formate + Tetrahydrofolate <=> 10-Formyltetrahydrofolate. Tetrahydrofolate + Formate + ATP <=> ADP + Orthophosphate + 10-Formyltetrahydrofolate (R00943, EC 6.3.4.3). Catalysed by formate--tetrahydrofolate ligase: Thewi_2332.
  10-Formyltetrahydrofolate <=> 5,10-Methenyltetrahydrofolate. 5,10-Methenyltetrahydrofolate + H2O <=> 10-Formyltetrahydrofolate + H+ (R01655, EC 3.5.4.9). Catalysed by methylenetetrahydrofolate dehydrogenase (NADP+) / methenyltetrahydrofolate cyclohydrolase: Thewi_1242.
  5,10-Methenyltetrahydrofolate <=> 5,10-Methylenetetrahydrofolate. 5,10-Methylenetetrahydrofolate + NADP+ <=> 5,10-Methenyltetrahydrofolate + NADPH (R01220, EC 1.5.1.5). Catalysed by methylenetetrahydrofolate dehydrogenase (NADP+) / methenyltetrahydrofolate cyclohydrolase: Thewi_1242.
  5,10-Methylenetetrahydrofolate <=> 5-Methyltetrahydrofolate. 5-Methyltetrahydrofolate + NAD+ <=> 5,10-Methylenetetrahydrofolate + NADH + H+ (R07168, EC 1.5.1.54). Catalysed by methylenetetrahydrofolate reductase (NADH): Thewi_1766.
  Cadaverine <=> 5-Aminopentanal. Cadaverine + 2-Oxoglutarate <=> 5-Aminopentanal + L-Glutamate (R12214, EC 2.6.1.82). Catalysed by putrescine aminotransferase: Thewi_2304.
  (2R)-O-Phospho-3-sulfolactate <=> (2R)-3-Sulfolactate. (2R)-O-Phospho-3-sulfolactate + H2O <=> (2R)-3-Sulfolactate + Orthophosphate (R05789, EC 3.1.3.71). Catalysed by 2-phosphosulfolactate phosphatase: Thewi_1944.
  D-Galactonate <=> 2-Dehydro-3-deoxy-D-galactonate. D-Galactonate <=> 2-Dehydro-3-deoxy-D-galactonate + H2O (R03033, EC 4.2.1.6). Catalysed by galactonate dehydratase: Thewi_0204.
  D-Glyceraldehyde <=> D-Glycerate. D-Glyceraldehyde + H2O + Oxidized ferredoxin <=> D-Glycerate + H+ + Reduced ferredoxin (R08571, EC 1.2.7.5). Catalysed by aldehyde:ferredoxin oxidoreductase: Thewi_0375.
  L-Aspartate <=> 4-Phospho-L-aspartate. ATP + L-Aspartate <=> ADP + 4-Phospho-L-aspartate (R00480, EC 2.7.2.4). Catalysed by aspartate kinase: Thewi_1338.
  4-Phospho-L-aspartate <=> L-Aspartate 4-semialdehyde. L-Aspartate 4-semialdehyde + Orthophosphate + NADP+ <=> 4-Phospho-L-aspartate + NADPH + H+ (R02291, EC 1.2.1.11). Catalysed by aspartate-semialdehyde dehydrogenase: Thewi_0917.
  Ascorbate <=> L-Ascorbate 6-phosphate. Protein N(pi)-phospho-L-histidine + Ascorbate <=> Protein histidine + L-Ascorbate 6-phosphate (R07671, EC 2.7.1.194). Catalysed by ascorbate PTS system EIIB component: Thewi_0301; ascorbate PTS system EIIC component: Thewi_0302.
  L-Ribulose 5-phosphate <=> D-Xylulose 5-phosphate (R05850, EC 5.1.3.4). Catalysed by L-ribulose-5-phosphate 4-epimerase: Thewi_0191.
  D-Altronate <=> 2-Dehydro-3-deoxy-D-gluconate. D-Altronate <=> 2-Dehydro-3-deoxy-D-gluconate + H2O (R01540, EC 4.2.1.7). Catalysed by altronate dehydratase small subunit: Thewi_0202, Thewi_1724; altronate dehydratase large subunit: Thewi_0203, Thewi_1723.
  2-Dehydro-3-deoxy-6-phospho-D-gluconate <=> Pyruvate + D-Glyceraldehyde 3-phosphate. 2-Dehydro-3-deoxy-6-phospho-D-gluconate <=> D-Glyceraldehyde 3-phosphate + Pyruvate (R05605, EC 4.1.2.14). Catalysed by 2-dehydro-3-deoxyphosphogluconate aldolase / (4S)-4-hydroxy-2-oxoglutarate aldolase: Thewi_0194, Thewi_0206, Thewi_1903.
  D-Fructose 6-phosphate <=> D-Fructose 1,6-bisphosphate. ATP + D-Fructose 6-phosphate <=> ADP + D-Fructose 1,6-bisphosphate (R00756, EC 2.7.1.11). Catalysed by 6-phosphofructokinase 1: Thewi_0306, Thewi_1787; ATP-dependent phosphofructokinase / diphosphate-dependent phosphofructokinase: Thewi_2059.
  Oxaloacetate <=> Phosphoenolpyruvate. ATP + Oxaloacetate <=> ADP + Phosphoenolpyruvate + CO2 (R00341, EC 4.1.1.49). Catalysed by phosphoenolpyruvate carboxykinase (ATP): Thewi_1745.
  (Z)-But-2-ene-1,2,3-tricarboxylate <=> (2S,3R)-3-Hydroxybutane-1,2,3-tricarboxylate. (2S,3R)-3-Hydroxybutane-1,2,3-tricarboxylate <=> (Z)-But-2-ene-1,2,3-tricarboxylate + H2O (R04425, EC 4.2.1.99). Catalysed by aconitate hydratase A / 2-methylisocitrate dehydratase: Thewi_0532.
  Glycolate <=> Glyoxylate. Glycolate + NAD+ <=> Glyoxylate + NADH + H+ (R00717, EC 1.1.1.26). Catalysed by glyoxylate reductase: Thewi_1918.
  Pyruvate <=> Phosphoenolpyruvate. ATP + Pyruvate <=> ADP + Phosphoenolpyruvate (R00200, EC 2.7.1.40). Catalysed by pyruvate kinase: Thewi_1786.
  Pyruvate <=> Acetyl-CoA. Pyruvate + CoA + NAD+ <=> Acetyl-CoA + CO2 + NADH + H+ (R00209, EC 1.2.1.104). Catalysed by dihydrolipoyl dehydrogenase: Thewi_0096, Thewi_0296; pyruvate dehydrogenase E2 component (dihydrolipoyllysine-residue acetyltransferase): Thewi_1627, Thewi_2360.
  (S)-3-Hydroxybutanoyl-CoA <=> Acetoacetyl-CoA. (S)-3-Hydroxybutanoyl-CoA + NADP+ <=> Acetoacetyl-CoA + NADPH + H+ (R01976, EC 1.1.1.157). Catalysed by 3-hydroxybutyryl-CoA dehydrogenase: Thewi_0620.
  L-Glutamate <=> L-Glutamine. 2 L-Glutamate + NADP+ <=> L-Glutamine + 2-Oxoglutarate + NADPH + H+ (R00114, EC 1.4.1.13). Catalysed by glutamate synthase (NADPH) small chain: Thewi_0645, Thewi_1978, Thewi_2520.
  L-Glutamate <=> 2-Oxoglutarate. L-Glutamate + NAD+ + H2O <=> 2-Oxoglutarate + Ammonia + NADH + H+ (R00243, EC 1.4.1.2). Catalysed by glutamate dehydrogenase: Thewi_1299.
  2-Oxoglutarate <=> Succinyl-CoA. 2-Oxoglutarate + CoA + NAD+ <=> Succinyl-CoA + CO2 + NADH + H+ (R08549, EC 1.2.1.105). Catalysed by dihydrolipoyl dehydrogenase: Thewi_0096, Thewi_0296.
  L-Glutamate <=> L-Glutamyl-tRNA(Glu). tRNA(Glu) + L-Glutamate + ATP <=> L-Glutamyl-tRNA(Glu) + Diphosphate + AMP (R05578, EC 6.1.1.17). Catalysed by glutamyl-tRNA synthetase: Thewi_1019.
  L-Glutamyl-tRNA(Glu) <=> (S)-4-Amino-5-oxopentanoate. L-Glutamyl-tRNA(Glu) + NADPH + H+ <=> (S)-4-Amino-5-oxopentanoate + tRNA(Glu) + NADP+ (R04109, EC 1.2.1.70). Catalysed by glutamyl-tRNA reductase: Thewi_0445.
  (S)-4-Amino-5-oxopentanoate <=> 5-Aminolevulinate. 5-Aminolevulinate <=> (S)-4-Amino-5-oxopentanoate (R02272, EC 5.4.3.8). Catalysed by glutamate-1-semialdehyde 2,1-aminomutase: Thewi_0452.
  5-Aminolevulinate <=> Porphobilinogen. 2 5-Aminolevulinate <=> Porphobilinogen + 2 H2O (R00036, EC 4.2.1.24). Catalysed by porphobilinogen synthase: Thewi_0448.
  Porphobilinogen <=> Hydroxymethylbilane. 4 Porphobilinogen + H2O <=> Hydroxymethylbilane + 4 Ammonia (R00084, EC 2.5.1.61). Catalysed by hydroxymethylbilane synthase: Thewi_0446.
  Hydroxymethylbilane <=> Uroporphyrinogen III. Hydroxymethylbilane <=> Uroporphyrinogen III + H2O (R03165, EC 4.2.1.75). Catalysed by uroporphyrinogen III methyltransferase / synthase: Thewi_0447.
  Uroporphyrinogen III <=> Precorrin 2. 2 S-Adenosyl-L-methionine + Uroporphyrinogen III <=> 2 S-Adenosyl-L-homocysteine + Precorrin 2 (R03194, EC 2.1.1.107). Catalysed by uroporphyrinogen III methyltransferase / synthase: Thewi_0447.
  3-Phospho-D-glycerate <=> 3-Phosphonooxypyruvate. 3-Phospho-D-glycerate + NAD+ <=> 3-Phosphonooxypyruvate + NADH + H+ (R01513, EC 1.1.1.95). Catalysed by D-3-phosphoglycerate dehydrogenase / 2-oxoglutarate reductase: Thewi_0371, Thewi_1729, Thewi_1731, Thewi_2601.
  Glycerone phosphate <=> Methylglyoxal. Glycerone phosphate <=> Methylglyoxal + Orthophosphate (R01016, EC 4.2.3.3). Catalysed by methylglyoxal synthase: Thewi_0992.
  D-Fructose 6-phosphate <=> D-Fructose 1,6-bisphosphate. Diphosphate + D-Fructose 6-phosphate <=> Orthophosphate + D-Fructose 1,6-bisphosphate (R00764, EC 2.7.1.90). Catalysed by ATP-dependent phosphofructokinase / diphosphate-dependent phosphofructokinase: Thewi_2059.
  D-Ribose 5-phosphate <=> 5-Phospho-alpha-D-ribose 1-diphosphate. ATP + D-Ribose 5-phosphate <=> AMP + 5-Phospho-alpha-D-ribose 1-diphosphate (R01049, EC 2.7.6.1). Catalysed by ribose-phosphate pyrophosphokinase: Thewi_2577.
  Glutaconyl-1-CoA <=> Crotonoyl-CoA. Glutaconyl-1-CoA <=> Crotonoyl-CoA + CO2 (R03028, EC 1.3.8.6, 7.2.4.5). Catalysed by carboxybiotin decarboxylase: Thewi_0248, Thewi_1760; glutaconyl-CoA/methylmalonyl-CoA decarboxylase subunit gamma: Thewi_2324; glutaconyl-CoA/methylmalonyl-CoA decarboxylase subunit delta: Thewi_2325.
  L-Serine <=> O-Acetyl-L-serine. L-Serine + Acetyl-CoA <=> O-Acetyl-L-serine + CoA (R00586, EC 2.3.1.30). Catalysed by serine O-acetyltransferase: Thewi_2277.
  L-Serine <=> 5,10-Methylenetetrahydromethanopterin. L-Serine + 5,6,7,8-Tetrahydromethanopterin <=> 5,10-Methylenetetrahydromethanopterin + Glycine + H2O (R09099, EC 2.1.2.1). Catalysed by glycine hydroxymethyltransferase: Thewi_2026.
  2-Phospho-D-glycerate <=> 3-Phospho-D-glycerate (R01518, EC 5.4.2.11, 5.4.2.12). Catalysed by 2,3-bisphosphoglycerate-dependent phosphoglycerate mutase: Thewi_2490; 2,3-bisphosphoglycerate-independent phosphoglycerate mutase: Thewi_1686.
  alpha-D-Glucose 6-phosphate <=> beta-D-Fructose 6-phosphate (R02740, EC 5.3.1.9). Catalysed by glucose-6-phosphate isomerase: Thewi_1768; glucose-6-phosphate isomerase, archaeal: Thewi_2128, Thewi_2129.
  L-Aspartate 4-semialdehyde <=> (2S,4S)-4-Hydroxy-2,3,4,5-tetrahydrodipicolinate. L-Aspartate 4-semialdehyde + Pyruvate <=> (2S,4S)-4-Hydroxy-2,3,4,5-tetrahydrodipicolinate + H2O (R10147, EC 4.3.3.7). Catalysed by 4-hydroxy-tetrahydrodipicolinate synthase: Thewi_0370, Thewi_0916.
  Ammonia <=> L-Glutamine. ATP + L-Glutamate + Ammonia <=> ADP + Orthophosphate + L-Glutamine (R00253, EC 6.3.1.2). Catalysed by glutamine synthetase: Thewi_0713, Thewi_0922.
  Acrylic acid <=> Acrylamide. Acrylic acid + Ammonia <=> Acrylamide + H2O (R05551, EC 3.5.1.4). Catalysed by amidase: Thewi_1890.
  3'-Phosphoadenylyl sulfate <=> Adenylyl sulfate. 3'-Phosphoadenylyl sulfate + H2O <=> Adenylyl sulfate + Orthophosphate (R00508, EC 3.1.3.7). Catalysed by bifunctional oligoribonuclease and PAP phosphatase NrnA: Thewi_1347.
  Carbamoyl phosphate <=> Ammonia + CO2. ATP + Ammonia + HCO3- <=> ADP + Carbamoyl phosphate + H2O (R00150, EC 2.7.2.2). Catalysed by carbamate kinase: Thewi_0604.
  D-Glucose 1-phosphate <=> UDP-glucose. UTP + D-Glucose 1-phosphate <=> Diphosphate + UDP-glucose (R00289, EC 2.7.7.9). Catalysed by UTP--glucose-1-phosphate uridylyltransferase: Thewi_0860.
  UDP-glucose <=> UDP-glucuronate. UDP-glucose + H2O + 2 NAD+ <=> UDP-glucuronate + 2 NADH + 2 H+ (R00286, EC 1.1.1.22). Catalysed by UDPglucose 6-dehydrogenase: Thewi_0771.
  O-Phospho-L-serine <=> L-Serine. O-Phospho-L-serine + H2O <=> L-Serine + Orthophosphate (R00582, EC 3.1.3.3). Catalysed by phosphoserine phosphatase: Thewi_1301.
  Ethanol <=> Acetaldehyde. Ethanol + NAD+ <=> Acetaldehyde + NADH + H+ (R00754, EC 1.1.1.1). Catalysed by acetaldehyde dehydrogenase / alcohol dehydrogenase: Thewi_2535.
  D-Fructose 1-phosphate <=> Glycerone phosphate. D-Fructose 1-phosphate <=> Glycerone phosphate + D-Glyceraldehyde (R02568, EC 4.1.2.13). Catalysed by fructose 1,6-bisphosphate aldolase/phosphatase: Thewi_0283; fructose-bisphosphate aldolase, class II: Thewi_0148, Thewi_1733.
  beta-D-Glucose <=> beta-D-Glucose 6-phosphate. ATP + beta-D-Glucose <=> ADP + beta-D-Glucose 6-phosphate (R01600, EC 2.7.1.2). Catalysed by glucokinase: Thewi_0099, Thewi_1934.
  alpha-D-Glucose <=> alpha-D-Glucose 6-phosphate. ATP + alpha-D-Glucose <=> ADP + alpha-D-Glucose 6-phosphate (R01786, EC 2.7.1.2). Catalysed by glucokinase: Thewi_0099, Thewi_1934.
  D-Glucose 1-phosphate <=> alpha-D-Glucose 6-phosphate (R00959, EC 5.4.2.2). Catalysed by phosphoglucomutase: Thewi_2676; phosphomannomutase / phosphoglucomutase: Thewi_0859.
  Butanal <=> Butanoyl-CoA. Butanal + CoA + NAD+ <=> Butanoyl-CoA + NADH + H+ (R01172, EC 1.2.1.10). Catalysed by acetaldehyde dehydrogenase / alcohol dehydrogenase: Thewi_2535.
  Butanoyl-CoA <=> Crotonoyl-CoA. Butanoyl-CoA + FAD <=> FADH2 + Crotonoyl-CoA (R01175, EC 1.3.8.1). Catalysed by butyryl-CoA dehydrogenase: Thewi_0616.
  Benzoyl phosphate <=> Benzoate. Benzoyl phosphate + H2O <=> Benzoate + Orthophosphate (R01421, EC 3.6.1.7). Catalysed by acylphosphatase: Thewi_1692.
  L-Homoserine <=> O-Phospho-L-homoserine. ATP + L-Homoserine <=> ADP + O-Phospho-L-homoserine (R01771, EC 2.7.1.39). Catalysed by homoserine kinase: Thewi_2605.
  O-Phospho-L-homoserine <=> L-Threonine. O-Phospho-L-homoserine + H2O <=> L-Threonine + Orthophosphate (R01466, EC 4.2.3.1). Catalysed by threonine synthase: Thewi_2606.
  L-Threonine <=> Glycine. L-Threonine <=> Glycine + Acetaldehyde (R00751, EC 4.1.2.48). Catalysed by threonine aldolase: Thewi_0265.
  L-Homoserine <=> L-Aspartate 4-semialdehyde. L-Homoserine + NAD+ <=> L-Aspartate 4-semialdehyde + NADH + H+ (R01773, EC 1.1.1.3). Catalysed by homoserine dehydrogenase: Thewi_2051, Thewi_2607.
  L-Homoserine <=> L-Aspartate 4-semialdehyde. L-Homoserine + NADP+ <=> L-Aspartate 4-semialdehyde + NADPH + H+ (R01775, EC 1.1.1.3). Catalysed by homoserine dehydrogenase: Thewi_2051, Thewi_2607.
  L-Homoserine <=> O-Succinyl-L-homoserine. Succinyl-CoA + L-Homoserine <=> CoA + O-Succinyl-L-homoserine (R01777, EC 2.3.1.46). Catalysed by homoserine O-acetyltransferase/O-succinyltransferase: Thewi_2049.
  (S)-Lactate <=> Pyruvate. (S)-Lactate + NAD+ <=> Pyruvate + NADH + H+ (R00703, EC 1.1.1.27). Catalysed by L-lactate dehydrogenase: Thewi_0277.
  N-Succinyl-LL-2,6-diaminoheptanedioate <=> LL-2,6-Diaminoheptanedioate. N-Succinyl-LL-2,6-diaminoheptanedioate + H2O <=> Succinate + LL-2,6-Diaminoheptanedioate (R02734, EC 3.5.1.18). Catalysed by succinyl-diaminopimelate desuccinylase: Thewi_1675.
  LL-2,6-Diaminoheptanedioate <=> meso-2,6-Diaminoheptanedioate (R02735, EC 5.1.1.7). Catalysed by diaminopimelate epimerase: Thewi_1467.
  meso-2,6-Diaminoheptanedioate <=> L-Lysine. meso-2,6-Diaminoheptanedioate <=> L-Lysine + CO2 (R00451, EC 4.1.1.20). Catalysed by diaminopimelate decarboxylase: Thewi_1954.
  L-Fuculose 1-phosphate <=> (S)-Lactaldehyde + Glycerone phosphate. L-Fuculose 1-phosphate <=> Glycerone phosphate + (S)-Lactaldehyde (R02262, EC 4.1.2.17). Catalysed by L-fuculose-phosphate aldolase: Thewi_1529.
  D-Fructose <=> D-Fructose 1-phosphate. Protein N(pi)-phospho-L-histidine + D-Fructose <=> Protein histidine + D-Fructose 1-phosphate (R03232, EC 2.7.1.202). Catalysed by fructose PTS system EIIA component: Thewi_2299; fructose PTS system EIIBC or EIIC component: Thewi_2585.
  D-Allose 6-phosphate <=> D-Allulose 6-phosphate (R09030, EC 5.3.1.6). Catalysed by ribose 5-phosphate isomerase B: Thewi_0157, Thewi_1736.
  2,3,4,5-Tetrahydrodipicolinate <=> (2S,4S)-4-Hydroxy-2,3,4,5-tetrahydrodipicolinate. 2,3,4,5-Tetrahydrodipicolinate + NAD+ + H2O <=> (2S,4S)-4-Hydroxy-2,3,4,5-tetrahydrodipicolinate + NADH + H+ (R04198, EC 1.17.1.8). Catalysed by 4-hydroxy-tetrahydrodipicolinate reductase: Thewi_0915.
  2,3,4,5-Tetrahydrodipicolinate <=> (2S,4S)-4-Hydroxy-2,3,4,5-tetrahydrodipicolinate. 2,3,4,5-Tetrahydrodipicolinate + NADP+ + H2O <=> (2S,4S)-4-Hydroxy-2,3,4,5-tetrahydrodipicolinate + NADPH + H+ (R04199, EC 1.17.1.8). Catalysed by 4-hydroxy-tetrahydrodipicolinate reductase: Thewi_0915.
  N-Succinyl-LL-2,6-diaminoheptanedioate <=> N-Succinyl-2-L-amino-6-oxoheptanedioate. N-Succinyl-LL-2,6-diaminoheptanedioate + 2-Oxoglutarate <=> N-Succinyl-2-L-amino-6-oxoheptanedioate + L-Glutamate (R04475, EC 2.6.1.17). Catalysed by acetylornithine/N-succinyldiaminopimelate aminotransferase: Thewi_2510.
  trans-3-Chloro-2-propene-1-ol <=> trans-3-Chloroallyl aldehyde. trans-3-Chloro-2-propene-1-ol + NAD+ <=> trans-3-Chloroallyl aldehyde + NADH + H+ (R05233, EC 1.1.1.1). Catalysed by acetaldehyde dehydrogenase / alcohol dehydrogenase: Thewi_2535.
  cis-3-Chloro-2-propene-1-ol <=> cis-3-Chloroallyl aldehyde. cis-3-Chloro-2-propene-1-ol + NAD+ <=> cis-3-Chloroallyl aldehyde + NADH + H+ (R05234, EC 1.1.1.1). Catalysed by acetaldehyde dehydrogenase / alcohol dehydrogenase: Thewi_2535.
  Phenylpropanoate <=> trans-Cinnamate. Phenylpropanoate + NAD+ <=> trans-Cinnamate + NADH + H+ (R02252, EC 1.3.1.31). Catalysed by 2-enoate reductase: Thewi_0323.
  1-Hydroxymethylnaphthalene <=> 1-Naphthaldehyde. 1-Hydroxymethylnaphthalene + NAD+ <=> 1-Naphthaldehyde + NADH + H+ (R06917, EC 1.1.1.1). Catalysed by acetaldehyde dehydrogenase / alcohol dehydrogenase: Thewi_2535.
  (2-Naphthyl)methanol <=> 2-Naphthaldehyde. (2-Naphthyl)methanol + NAD+ <=> 2-Naphthaldehyde + NADH + H+ (R06927, EC 1.1.1.1). Catalysed by acetaldehyde dehydrogenase / alcohol dehydrogenase: Thewi_2535.
  2-Phenylacetamide <=> Phenylacetic acid. 2-Phenylacetamide + H2O <=> Phenylacetic acid + Ammonia (R02540, EC 3.5.1.4). Catalysed by amidase: Thewi_1890.
  Benzamide <=> Benzoate. Benzamide + H2O <=> Benzoate + Ammonia (R05590, EC 3.5.1.4). Catalysed by amidase: Thewi_1890.
  2,4-Diamino-6-nitrotoluene <=> 2,4-Diamino-6-hydroxylaminotoluene (R08034, EC 1.12.99.6, 1.2.7.1). Catalysed by anaerobic carbon-monoxide dehydrogenase iron sulfur subunit: Thewi_0374, Thewi_0719.
  2-Amino-2-deoxy-D-gluconate <=> D-Glucosaminate-6-phosphate. 2-Amino-2-deoxy-D-gluconate + Protein N(pi)-phospho-L-histidine <=> D-Glucosaminate-6-phosphate + Protein histidine (R10407, EC 2.7.1.203). Catalysed by D-glucosaminate PTS system EIIB component: Thewi_1906, Thewi_1910, Thewi_2122; D-glucosaminate PTS system EIIC component: Thewi_1909; D-glucosaminate PTS system EIID component: Thewi_1908.

Name of this pathway: Microbial metabolism in diverse environments - Thermoanaerobacter wiegelii
KEGG pathway twi01120
Class: Pathway map

Modules complete in this genome:
  Pentose phosphate pathway, non-oxidative phase, fructose-6P => ribose-5P (M00007)
  Phosphate acetyltransferase-acetate kinase pathway, acetyl-CoA => acetate (M00579)
